LF_bin_15_pep (JianfengLiu1/Biohydrogen_GEMs_iMeta): Central Metabolism
Organism: an organism or community that the file does not name
6 reactions and 8 genes.
The model file names no subsystems; reactions are grouped by the subsystem or pathway that their identifiers have in BiGG, VMH, KEGG or MetaCyc, so a group may be only a fragment of its pathway.

1. 1,3-propanediol dehydrogenase (13PPDH), EC 1.1.1.202
   3-Hydroxypropanal + H+ + Nicotinamide adenine dinucleotide - reduced <-> 1,3-Propanediol + Nicotinamide adenine dinucleotide  (cytosol)
   Genes: LF_bin_15_GM000372 or LF_bin_15_GM000569

2. Isobutyryl-CoA mutase (IBTMr), EC 5.4.99.13
   Butanoyl-CoA <-> Isobutyryl-CoA  (cytosol)
   Genes: LF_bin_15_GM001060 and LF_bin_15_GM001061

3. Pyruvate,phosphate dikinase. (PPDK), EC 2.7.9.1
   ATP + Phosphate + Pyruvate -> AMP + H+ + Phosphoenolpyruvate + Diphosphate  (cytosol)
   Genes: LF_bin_15_GM000432

4. 2-ketoglutarate ferredoxin oxidoreductase (OOR2r)
   2-Oxoglutarate + Coenzyme A + Ferredoxin (oxidized form 4:2) <-> CO2 + Ferredoxin (reduced form 4:2) + H+ + Succinyl-CoA  (cytosol)

5. 3-oxoacid CoA-transferase (Succinyl-CoA: acetoacetate) (OCOAT1), EC 2.8.3.5
   Acetoacetate + Succinyl-CoA <-> Acetoacetyl-CoA + Succinate  (cytosol)
   Genes: LF_bin_15_GM001939

6. Fumarate reductase / succinate dehydrogenase (irreversible) (periplasmic, membrane potential dissipating) (FRD2rpp)
   2 H+ [periplasm] + Menaquinone 8 [cytosol] + Succinate [cytosol] -> Fumarate [cytosol] + 2 H+ [cytosol] + Menaquinol 8 [cytosol]
   Genes: LF_bin_15_GM002085 and LF_bin_15_GM002086

Genes: LF_bin_15_GM000372, LF_bin_15_GM000569, LF_bin_15_GM002085, LF_bin_15_GM002086, LF_bin_15_GM001060, LF_bin_15_GM001061, LF_bin_15_GM001939, LF_bin_15_GM000432